One subsystem of AGORA2 Proteus mirabilis WGLW6, a genome-scale metabolic model of Proteus mirabilis WGLW6, version 2.01: 9 reactions and 9 genes.
Reactions are grouped by the subsystem they have in other AGORA2 strains.

reaction | equation | compartment | EC | gene rule | PMID
1-Phosphatidyl-1D-Myo-Inositol-3, 4-Bisphosphate 4-Phosphohydrolase | H2O + 1-phosphatidyl-1D-myo-inositol 3,4-bisphosphate(5-) => 1-phosphatidyl-1D-myo-inositol 3-phosphate(3-) + phosphate | cytoplasm | 3.1.3.66 | HMPREF1311_RS16800 | -
Phosphatidylinositol-3, 4, 5-Trisphosphate 3-Phosphatase | H2O + 1-phosphatidyl-1D-myo-inositol 3,4-bisphosphate(5-) => 1-phosphatidyl-1D-myo-inositol 4-phosphate(3-) + phosphate | cytoplasm | 3.1.3.67 | WP_004242581.1 | -
Inositol-1, 3-Bisphosphate 3-Phosphatase | H2O + 1D-myo-Inositol 1,3-bisphosphate => 1D-myo-inositol 1-phosphate(2-) + phosphate | cytoplasm | 3.1.3.64 | WP_004242581.1 | -
Myo-Inositol 1-Phosphatase | H2O + 1D-myo-inositol 1-phosphate(2-) => myo-inositol + phosphate | cytoplasm | 3.1.3.25 | HMPREF1311_RS08995 | -
Inositol-1, 4, 5-Trisphosphate 3-Kinase | ATP + 1D-myo-inositol 1,4,5-trisphosphate(6-) => ADP + H+ + 1D-myo-inositol 1,3,4,5-tetrakisphosphate(8-) | cytoplasm | - | WP_004244590.1 or HMPREF1311_RS03255 | -
Inositol-3, 4-Bisphosphate 4-Phosphatase | H2O + 1D-myo-Inositol 3,4-bisphosphate => 1D-myo-inositol 3-phosphate(2-) + phosphate | cytoplasm | 3.1.3.66 | HMPREF1311_RS16800 | -
Myo-Inositol 3-Phosphatase | H2O + 1D-myo-inositol 3-phosphate(2-) => myo-inositol + phosphate | cytoplasm | 3.1.3.25 | HMPREF1311_RS08995 | -
Myo-Inositol 4-Phosphatase | H2O + 1D-myo-inositol 4-phosphate(2-) => myo-inositol + phosphate | cytoplasm | 3.1.3.25 | HMPREF1311_RS08995 | -
myo-Inositol-hexakisphosphate 6-phosphohydrolase | H2O + myo-inositol hexakisphosphate(12-) <=> myo-inositol 1,3,4,5,6-pentakisphosphate(10-) + phosphate | cytoplasm | - | HMPREF1311_RS15560 or WP_004249294.1 or HMPREF1311_RS14930 or HMPREF1311_RS13980 | -

Subsystem: Inositol phosphate metabolism